GCA_025148125.1 (dienerlab/2026_strain_course): purine deoxyribonucleosides salvage
Organism: an organism or community that the file does not name
15 reactions and 3 genes.

1. ATP:2'-deoxy-5-hydroxymethylcytidine-5'-diphosphate phosphotransferase (rxn00107_c0), EC 2.7.4.6
   ATP + 2'-Deoxy-5-hydroxymethylcytidine-5'-diphosphate ⇌ ADP + 2'-Deoxy-5-hydroxymethylcytidine-5'-triphosphate  (cytosol)
   Genes: CP102267_1_2933

2. ATP:UDP phosphotransferase (rxn00117_c0), EC 2.7.4.6
   ATP + UDP ⇌ ADP + UTP  (cytosol)
   Genes: CP102267_1_2933

3. ATP:GDP phosphotransferase (rxn00237_c0), EC 2.7.4.6
   ATP + GDP ⇌ ADP + GTP  (cytosol)
   Genes: CP102267_1_2933

4. ATP:nucleoside-diphosphate phosphotransferase (rxn00238_c0), EC 2.7.4.6
   ATP + NDP ⇌ ADP + NTP  (cytosol)
   Genes: CP102267_1_2933

5. ATP:CDP phosphotransferase (rxn00409_c0), EC 2.7.4.6
   ATP + CDP ⇌ ADP + CTP  (cytosol)
   Genes: CP102267_1_2933

6. ATP:IDP phosphotransferase (rxn00515_c0), EC 2.7.4.6
   ATP + IDP ⇌ ADP + ITP  (cytosol)
   Genes: CP102267_1_2933

7. ATP:dAMP phosphotransferase (rxn01127_c0), EC 2.7.4.3
   H+ + ATP + dAMP ⇌ ADP + dADP  (cytosol)
   Genes: CP102267_1_2933

8. ATP:dADP phosphotransferase (rxn00839_c0), EC 2.7.4.6
   ATP + dADP ⇌ ADP + dATP  (cytosol)
   Genes: CP102267_1_2933

9. ATP:(d)GMP phosphotransferase (rxn01509_c0), EC 2.7.4.8
   H+ + ATP + dGMP ⇌ ADP + dGDP  (cytosol)
   Genes: CP102267_1_1481

10. ATP:dGDP phosphotransferase (rxn01353_c0), EC 2.7.4.6
   ATP + dGDP ⇌ ADP + dGTP  (cytosol)
   Genes: CP102267_1_2933

11. ATP:dTDP phosphotransferase (rxn01512_c0), EC 2.7.4.6
   ATP + dTDP ⇌ ADP + TTP  (cytosol)
   Genes: CP102267_1_2933

12. ATP:dCDP phosphotransferase (rxn01673_c0), EC 2.7.4.6
   ATP + dCDP ⇌ ADP + dCTP  (cytosol)
   Genes: CP102267_1_2933

13. ATP:dUDP phosphotransferase (rxn01678_c0), EC 2.7.4.6
   ATP + dUDP ⇌ ADP + dUTP  (cytosol)
   Genes: CP102267_1_2933

14. ATP:dIDP phosphotransferase (rxn02517_c0), EC 2.7.4.6
   ATP + dIDP ⇌ ADP + dITP  (cytosol)
   Genes: CP102267_1_2933

15. ATP:deoxynucleoside-phosphate phosphotransferase (rxn06630_c0), EC 2.7.4.25, 2.7.4.14, 2.7.4.13
   ATP + Deoxynucleoside phosphate ⇌ ADP + Deoxynucleoside diphosphate  (cytosol)
   Genes: CP102267_1_1578

Genes: CP102267_1_2933, CP102267_1_1481, CP102267_1_1578